A KEGG organism pathway
Organism: Listeria monocytogenes SLCC2755 (serotype 1/2b) (Prokaryotes > Bacteria > Bacilli > Listeria)
Genes are placed on KEGG's reference pathway by orthology. The organism may not use every step.

## Reactions
D-Ornithine <=> 5-Amino-2-oxopentanoic acid. D-Ornithine + 2-Oxo acid <=> 5-Amino-2-oxopentanoic acid + D-Amino acid (R02459, EC 2.6.1.21). Catalysed by D-alanine transaminase: dat (LMOSLCC2755_1629).
D-Arginine <=> 5-Guanidino-2-oxopentanoate. D-Arginine + 2-Oxo acid <=> 5-Guanidino-2-oxopentanoate + D-Amino acid (R02924, EC 2.6.1.21). Catalysed by D-alanine transaminase: dat.
L-Alanine <=> D-Alanine (R00401, EC 5.1.1.1). Catalysed by alanine racemase: alr (LMOSLCC2755_0885).
D-Alanine <=> Pyruvate. D-Alanine + 2-Oxoglutarate <=> Pyruvate + D-Glutamate (R01148, EC 2.6.1.21). Catalysed by D-alanine transaminase: dat.
D-Alanine => D-Alanyl-D-alanine. ATP + 2 D-Alanine <=> ADP + Orthophosphate + D-Alanyl-D-alanine (R01150, EC 6.3.2.4). Catalysed by D-alanine-D-alanine ligase: ddlA (LMOSLCC2755_0853).
D-Alanine <=> Pyruvate. D-Amino acid + Pyruvate <=> 2-Oxo acid + D-Alanine (R01344, EC 2.6.1.21). Catalysed by D-alanine transaminase: dat.
D-Alanine => O-D-Alanyl-poly(ribitol phosphate). ATP + D-Alanine + Poly(ribitol phosphate) <=> AMP + Diphosphate + O-D-Alanyl-poly(ribitol phosphate) (R02718, EC 6.1.1.13). Catalysed by D-alanine--poly(phosphoribitol) ligase subunit 1: dltA (LMOSLCC2755_0975); D-alanine--poly(phosphoribitol) ligase subunit 2: dltC (LMOSLCC2755_0973).
D-Glutamine => D-Glutamate. D-Glutamine + H2O <=> D-Glutamate + Ammonia (R01579, EC 3.5.1.2). Catalysed by phosphoribosylformylglycinamidine synthase subunit PurQ / glutaminase: purQ (LMOSLCC2755_1828).
D-Glutamate => UDP-N-acetylmuramoyl-L-alanyl-D-glutamate. ATP + UDP-N-acetylmuramoyl-L-alanine + D-Glutamate <=> ADP + Orthophosphate + UDP-N-acetylmuramoyl-L-alanyl-D-glutamate (R02783, EC 6.3.2.9). Catalysed by UDP-N-acetylmuramoylalanine--D-glutamate ligase: murD (LMOSLCC2755_2098).
L-Glutamate <=> D-Glutamate (R00260, EC 5.1.1.3). Catalysed by glutamate racemase: racE (LMOSLCC2755_1230).
D-Phenylalanine <=> Phenylpyruvate. D-Phenylalanine + 2-Oxoglutarate <=> Phenylpyruvate + D-Glutamate (R01582, EC 2.6.1.21). Catalysed by D-alanine transaminase: dat.
LL-2,6-Diaminoheptanedioate <=> meso-2,6-Diaminoheptanedioate (R02735, EC 5.1.1.7). Catalysed by diaminopimelate epimerase: dapF (LMOSLCC2755_2071).
meso-2,6-Diaminoheptanedioate => L-Lysine. meso-2,6-Diaminoheptanedioate <=> L-Lysine + CO2 (R00451, EC 4.1.1.20). Catalysed by diaminopimelate decarboxylase: lysA (LMOSLCC2755_2012).
D-Lysine => 6-Amino-2-oxohexanoate. D-Lysine + 2-Oxo acid <=> 6-Amino-2-oxohexanoate + D-Amino acid (R02851, EC 2.6.1.21). Catalysed by D-alanine transaminase: dat.

This pathway is D-Amino acid metabolism - Listeria monocytogenes SLCC2755 (serotype 1/2b).
KEGG pathway lmw00470
Class: Metabolism > Metabolism of other amino acids
